# Cardiolipin Biosynthesis CL(16:1(8Z)/16:1(8Z)/18:2(9Z,12Z)/18:1(8Z)) (SMP0209291)

Organism: Homo sapiens
Category: Metabolite Pathway / Metabolic

## Summary
Cardiolipin (CL) is an important component of the inner mitochondrial membrane where it constitutes about 20% of the total lipid composition. It is essential for the optimal function of numerous enzymes that are involved in mitochondrial energy metabolism (Wikipedia). Cardiolipin biosynthesis occurs mainly in the mitochondria, but there also exists an alternative synthesis route for CDP-diacylglycerol that takes place in the endoplasmic reticulum. This second route may supplement this pathway. All membrane-localized enzymes are coloured dark green in the image. First, dihydroxyacetone phosphate (or glycerone phosphate) from glycolysis is used by the cytosolic enzyme glycerol-3-phosphate dehydrogenase [NAD(+)] to synthesize sn-glycerol 3-phosphate. Second, the mitochondrial outer membrane enzyme glycerol-3-phosphate acyltransferase esterifies an acyl-group to the sn-1 position of sn-glycerol 3-phosphate to form 1-acyl-sn-glycerol 3-phosphate (lysophosphatidic acid or LPA). Third, the enzyme 1-acyl-sn-glycerol-3-phosphate acyltransferase converts LPA into phosphatidic acid (PA or 1,2-diacyl-sn-glycerol 3-phosphate) by esterifying an acyl-group to the sn-2 position of the glycerol backbone. PA is then transferred to the inner mitochondrial membrane to continue cardiolipin synthesis. Fourth, magnesium-dependent phosphatidate cytidylyltransferase catalyzes the conversion of PA into CDP-diacylglycerol. Fifth, CDP-diacylglycerol--glycerol-3-phosphate 3-phosphatidyltransferase synthesizes phosphatidylglycerophosphate (PGP). Sixth, phosphatidylglycerophosphatase and protein-tyrosine phosphatase dephosphorylates PGP to form phosphatidylglycerol (PG). Last, cardiolipin synthase catalyzes the synthesis of cardiolipin by transferring a phosphatidyl group from a second CDP-diacylglycerol to PG. It requires a divalent metal cation cofactor.

## References
PMID 16678169, PMID 21173190, PMID 22409430, PMID 16460752, PMID 24549054, PMID 7772607, PMID 14702039, PMID 17974005